JX_bin_29_pep (JianfengLiu1/Biohydrogen_GEMs_iMeta): Pentose phosphate pathway
Organism: an organism or community that the file does not name
10 reactions and 9 genes.
The model file names no subsystems; reactions are grouped by the subsystem or pathway that their identifiers have in BiGG, VMH, KEGG or MetaCyc, so a group may be only a fragment of its pathway.

1. Glucose 6 phosphate isomerase, EC 5.1.3.15, 5.3.1.9
   D-Glucose 6-phosphate <=> Beta D glucose 6 phosphate  (cytosol)
   Genes: JX_bin_29_GM000205

2. Ribose-5-phosphate isomerase, EC 5.3.1.6
   Alpha-D-Ribose 5-phosphate <=> D-Ribulose 5-phosphate  (cytosol)
   Genes: JX_bin_29_GM000214

3. Ribulose 5-phosphate 3-epimerase, EC 5.1.3.1
   D-Ribulose 5-phosphate <=> D-Xylulose 5-phosphate  (cytosol)
   Genes: JX_bin_29_GM000627

4. Phosphoketolase (xylulose-5-phosphate utilizing)
   Phosphate + D-Xylulose 5-phosphate => Acetyl phosphate + Glyceraldehyde 3-phosphate + H2O  (cytosol)

5. Transketolase, EC 2.2.1.1
   Alpha-D-Ribose 5-phosphate + D-Xylulose 5-phosphate <=> Glyceraldehyde 3-phosphate + Sedoheptulose 7-phosphate  (cytosol)
   Genes: JX_bin_29_GM000470

6. Transketolase, EC 2.2.1.1
   D-Erythrose 4-phosphate + D-Xylulose 5-phosphate <=> D-Fructose 6-phosphate + Glyceraldehyde 3-phosphate  (cytosol)
   Genes: JX_bin_29_GM000470

7. Transaldolase, EC 2.2.1.2
   Sedoheptulose 7-phosphate + Glyceraldehyde 3-phosphate <=> D-Erythrose 4-phosphate + D-Fructose 6-phosphate  (cytosol)

8. Sedoheptulose 1,7-bisphosphate D-glyceraldehyde-3-phosphate-lyase, EC 4.1.2.13
   Sedoheptulose 1,7-bisphosphate <=> Dihydroxyacetone phosphate + D-Erythrose 4-phosphate  (cytosol)
   Genes: JX_bin_29_GM000107 or JX_bin_29_GM000512 or JX_bin_29_GM000709

9. Phosphofructokinase (s7p), EC 2.7.1.11
   ATP + Sedoheptulose 7-phosphate => ADP + H+ + Sedoheptulose 1,7-bisphosphate  (cytosol)
   Genes: JX_bin_29_GM000161 or JX_bin_29_GM000254

10. Phosphogluconate dehydrogenase, EC 1.1.1.351, 1.1.1.44
   6-Phospho-D-gluconate + NADP+ => CO2 + NADPH + D-Ribulose 5-phosphate  (cytosol)

Genes: JX_bin_29_GM000107, JX_bin_29_GM000512, JX_bin_29_GM000709, JX_bin_29_GM000205, JX_bin_29_GM000161, JX_bin_29_GM000254, JX_bin_29_GM000627, JX_bin_29_GM000214, JX_bin_29_GM000470